One subsystem of AGORA2 Campylobacter coli 1891, a genome-scale metabolic model of Campylobacter coli 1891, version 2.01: 25 reactions and 27 genes.

- CMP + 2 proton + Plasmenylethanolamine <=> 1-Alkenyl-2-acylglycerol + CDP-ethanolamine(1-) in the cytosol. R07384, encoded by CCO54_RS02295 or WP_002805240.1. MetaNetX MNXR17268.
- Ethanolamine => Acetaldehyde + Ammonium in the cytosol. Ethanolamine ammonia-lyase (EC 4.3.1.7), encoded by CCO54_RS03610 or WP_002779069.1 or purB [WP_002779145.1] or CCO54_RS04170 or purB [WP_002779897.1]. Rhea 15316; KEGG R00749; MetaNetX MNXR97968.
- Acetyl-CoA + D-Glucosamine 1-phosphate => N-Acetyl-D-glucosamine 1-phosphate + Coenzyme A + proton in the cytosol. glucosamine-1-phosphate N-acetyltransferase (EC 2.3.1.157), encoded by 887294.3.1099_5_4.peg. MetaNetX MNXR2417.
- ATP + Ammonium + Undecaprenyl-diphospho-N-acetylmuramoyl-(N-acetylglucosamine)-L-alanyl-D-glutamyl-L-lysyl-D-alanyl-D-alanine => ADP + proton + hydrogenphosphate + Undecaprenyl-diphospho-N-acetylmuramoyl-(N-acetylglucosamine)-L-alanyl-D-glutaminyl-L-lysyl-D-alanyl-D-alanine in the cytosol. glutamine synthetase (uaaAgld) (EC 6.3.1.2), encoded by CCO54_RS07605. MetaNetX MNXR83019.
- Glycerol 3-phosphate + fa6coa,Iso-C16:0 CoA Isohexadecanoyl-CoA <=> 1-hexadecanoyl-sn-glycerol 3-phosphate + Coenzyme A in the cytosol. Hexadecanoyl(palmitoyl)-glycerol-3-phosphate O-acyltransferase, encoded by plsY [WP_002778250.1] or (CCO54_RS04970 and CCO54_RS05560). MetaNetX MNXR80496.
- D-Glucosamine 1-phosphate <=> D-Glucosamine 6-phosphate in the cytosol. phosphoglucosamine mutase (EC 5.4.2.10), encoded by 887294.3.457_3.peg or 887294.3.837_3.peg. MetaNetX MNXR4183.
- Glycerol 3-phosphate + Stearoyl-CoA (n-C18:0CoA) => 1-octadecanoyl-sn-glycerol 3-phosphate + Coenzyme A in the cytosol. Stearoyl-glycerol-3-phosphate O-acyltransferase, encoded by plsY [WP_002778250.1] or (CCO54_RS04970 and CCO54_RS05560). MetaNetX MNXR92341.
- Glycerol 3-phosphate + Tetradecanoyl-CoA (n-C14:0CoA) <=> 1-tetradecanoyl-sn-glycerol 3-phosphate + Coenzyme A in the cytosol. Tetradecanoyl-CoA(myristoyl)-glycerol-3-phosphate O-acyltransferase, encoded by plsY [WP_002778250.1] or (CCO54_RS05560 and CCO54_RS04970). MetaNetX MNXR28660.
- dTDP-4-dehydro-6-deoxy-alpha-D-glucose(2-) => dTDP-4-dehydro-6-deoxy-L-mannose(2-) in the cytosol. DTDP-4-Dehydrorhamnose 3, 5-Epimerase (EC 5.1.3.13), no gene assigned. MetaNetX MNXR74752.
- proton + Nicotinamide adenine dinucleotide phosphate - reduced + UDP-N-acetyl-3-O-(1-carboxyvinyl)-D-glucosamine => Nicotinamide adenine dinucleotide phosphate + UDP-N-acetylmuramate in the cytosol. UDP-N-acetylenolpyruvoylglucosamine reductase (EC 1.1.1.158), encoded by FOC43_RS07065 [WP_002779417.1] or CCO54_RS05830. MetaNetX MNXR55988.
- L-alanine + ATP + UDP-N-acetylmuramate => ADP + proton + hydrogenphosphate + UDP-N-acetylmuramoyl-L-alanine in the cytosol. UDP-N-acetylmuramoyl-L-alanine synthetase (EC 6.3.2.8), no gene assigned. MetaNetX MNXR55986.
- ATP + D-Glutamate + UDP-N-acetylmuramoyl-L-alanine => ADP + proton + hydrogenphosphate + UDP-N-acetylmuramoyl-L-alanyl-D-glutamate in the cytosol. UDP-N-acetylmuramoyl-L-alanyl-D-glutamate synthetase (EC 6.3.2.9), encoded by WP_002805242.1 or CCO54_RS02300. MetaNetX MNXR5205.
- ATP + L-lysine + UDP-N-acetylmuramoyl-L-alanyl-D-glutamate <=> ADP + proton + hydrogenphosphate + UDP-N-acetylmuramoyl-L-alanyl-alpha-D-glutamyl-L-lysine in the cytosol. UDP-N-acetylmuramoyl-L-alanyl-D-glutamate:L-lysine ligase, encoded by CCO54_RS03860 or WP_002784378.1.
- meso-2,6-Diaminoheptanedioate + ATP + UDP-N-acetylmuramoyl-L-alanyl-D-glutamate => ADP + proton + hydrogenphosphate + UDP-N-acetylmuramoyl-L-alanyl-D-gamma-glutamyl-meso-2,6-diaminopimelate in the cytosol. UDP-N-acetylmuramoyl-L-alanyl-D-glutamyl-meso-2,6-diaminopimelate synthetase (EC 6.3.2.13), encoded by CCO54_RS01380 or FOC43_RS07895 [WP_002790243.1]. MetaNetX MNXR5186.
- D-Alanyl-D-alanine + ATP + UDP-N-acetylmuramoyl-L-alanyl-D-gamma-glutamyl-meso-2,6-diaminopimelate => ADP + proton + hydrogenphosphate + UDP-N-acetylmuramoyl-L-alanyl-D-glutamyl-meso-2,6-diaminopimeloyl-D-alanyl-D-alanine in the cytosol. UDP-N-acetylmuramoyl-L-alanyl-D-glutamyl-meso-2,6-diaminopimeloyl-D-alanyl-D-alanine synthetase (EC 6.3.2.15), no gene assigned. MetaNetX MNXR5251.
- Undecaprenyl phosphate + UDP-N-acetylmuramoyl-L-alanyl-D-glutamyl-meso-2,6-diaminopimeloyl-D-alanyl-D-alanine => Undecaprenyl-diphospho-N-acetylmuramoyl-L-alanyl-D-glutamyl-meso-2,6-diaminopimeloyl-D-alanyl-D-alanine + UMP in the cytosol. phospho-N-acetylmuramoyl-pentapeptide-transferase (meso-2,6-diaminopimelate) (EC 2.7.8.13), encoded by WP_002805240.1 or CCO54_RS02295. MetaNetX MNXR4101.
- UDP-N-acetyl-alpha-D-glucosamine(2-) + Undecaprenyl-diphospho-N-acetylmuramoyl-L-alanyl-D-glutamyl-meso-2,6-diaminopimeloyl-D-alanyl-D-alanine => proton + Undecaprenyl-diphospho-N-acetylmuramoyl-(N-acetylglucosamine)-L-ala-D-glu-meso-2,6-diaminopimeloyl-D-ala-D-ala + UDP in the cytosol. UDP-N-acetylglucosamine-N-acetylmuramyl-(pentapeptide)pyrophosphoryl-undecaprenol N-acetylglucosamine transferase (EC 2.4.1.227), encoded by CCO54_RS00840 or murG [WP_002780313.1]. MetaNetX MNXR55985.
- ATP + Ammonium + Undecaprenyl-diphospho-N-acetylmuramoyl-(N-acetylglucosamine)-L-ala-D-glu-meso-2,6-diaminopimeloyl-D-ala-D-ala => ADP + proton + hydrogenphosphate + Undecaprenyl-diphospho-N-acetylmuramoyl-(N-acetylglucosamine)-L-alanyl-D-glutaminyl-meso-2,6-diaminopimeloyl-D-alanyl-D-alanine in the cytosol. glutamine synthetase (uaagmda) (EC 6.3.1.2), encoded by CCO54_RS07605. MetaNetX MNXR83021.
- Peptidoglycan polymer (n-1 subunits) + proton + Undecaprenyl-diphospho-N-acetylmuramoyl-(N-acetylglucosamine)-L-ala-D-glu-meso-2,6-diaminopimeloyl-D-ala-D-ala => Peptidoglycan polymer (n subunits) + Carbon dioxide + Undecaprenyl diphosphate in the cytosol. Peptidoglycan subunit synthesis, encoded by CCO54_RS07175. MetaNetX MNXR67415.
- Water + Undecaprenyl diphosphate => proton + hydrogenphosphate + Undecaprenyl phosphate in the cytosol. undecaprenyl-diphosphatase (EC 3.6.1.27), encoded by CCO54_RS06200. MetaNetX MNXR55989.
- UDP-N-acetylmuramoyl-L-alanyl-gamma-D-glutamyl-L-lysyl-D-alanyl-D-alanine + Undecaprenyl phosphate => Undecaprenyl-diphospho-N-acetylmuramoyl-L-alanyl-gamma-D-glutamyl-L-lysyl-D-alanyl-D-alanine + UMP in the cytosol. phospho-N-acetylmuramoyl-pentapeptide-transferase (gamma-glutamate) (EC 2.7.8.13), encoded by WP_002805240.1 or CCO54_RS02295. MetaNetX MNXR55822.
- Undecaprenyl-diphospho-N-acetylmuramoyl-L-alanyl-gamma-D-glutamyl-L-lysyl-D-alanyl-D-alanine + UDP-N-acetyl-alpha-D-glucosamine(2-) => proton + Undecaprenyl-diphospho-N-acetylmuramoyl-(N-acetylglucosamine)-L-alanyl-gamma-D-glutamyl-L-lysyl-D-alanyl-D-alanine + UDP in the cytosol. UDP-N-acetylglucosamine-N-acetylmuramyl-(pentapeptide)pyrophosphoryl-undecaprenol N-acetylglucosamine transferase (EC 2.4.1.227), encoded by murG [WP_002780313.1] or CCO54_RS00840. MetaNetX MNXR55984.
- ATP + Ammonium + Undecaprenyl-diphospho-N-acetylmuramoyl-(N-acetylglucosamine)-L-alanyl-gamma-D-glutamyl-L-lysyl-D-alanyl-D-alanine => ADP + proton + hydrogenphosphate + Undecaprenyl-diphospho-N-acetylmuramoyl-(N-acetylglucosamine)-L-alanyl-D-isoglutaminyl-L-lysyl-D-alanyl-D-alanine in the cytosol. glutamine synthetase (uaaGgla) (EC 6.3.1.2), encoded by CCO54_RS07605. MetaNetX MNXR83020.
- Farnesyl diphosphate + 8 Isopentenyl diphosphate => 8 Diphosphate + Undecaprenyl diphosphate in the cytosol. Undecaprenyl diphosphate synthase (EC 2.5.1.31), encoded by CCO54_RS02335. MetaNetX MNXR55990.
- 2-Octaprenyl-6-methoxy-1,4-benzoquinone + S-Adenosyl-L-methionine => 2-Octaprenyl-3-methyl-6-methoxy-1,4-benzoquinone + S-Adenosyl-L-homocysteine + proton in the cytosol. URFGTT (EC 2.1.1.-), encoded by 887294.3.569_13.peg. MetaNetX MNXR56039.

Subsystem: Cell wall biosynthesis